Purine catabolism in Fusobacterium periodonticum 2 1 31
Subsystem of AGORA2 Fusobacterium periodonticum 2 1 31, a genome-scale metabolic model of Fusobacterium periodonticum 2 1 31, version 2.01. It holds 7 reactions and 3 genes.

- 5-amino-1-(5-phospho-D-ribosyl)imidazole-4-carboxylate + H+ => 5-amino-1-(5-phospho-D-ribosyl)imidazole + CO2 in the cytosol. 5aizc decarboxylase (EC 4.1.1.21), encoded by 469599.3.peg.545. MetaNetX MNXR81638.
- 2-deoxyadenosine + phosphate <=> 2-Deoxy-D-ribose 1-phosphate + Adenine in the cytosol. Purine-Nucleoside Phosphorylase (Deoxyadenosine) (EC 2.4.2.1), encoded by 469599.3.peg.1603. Rhea 27745; KEGG R02557; MetaNetX MNXR103344.
- Deoxyguanosine + phosphate <=> 2-Deoxy-D-ribose 1-phosphate + Guanine in the cytosol. Purine-Nucleoside Phosphorylase (Deoxyguanosine) (EC 2.4.2.1, 2.4.2.4), encoded by 469599.3.peg.1603. Rhea 27741; KEGG R01969; MetaNetX MNXR103346.
- Deoxyinosine + phosphate <=> 2-Deoxy-D-ribose 1-phosphate + Hypoxanthine in the cytosol. Purine-Nucleoside Phosphorylase (Deoxyinosine) (EC 2.4.2.1, 2.4.2.4), encoded by 469599.3.peg.1603. Rhea 27753; KEGG R02748; MetaNetX MNXR103348.
- Inosine + phosphate <=> Hypoxanthine + alpha-D-Ribose 1-phosphate in the cytosol. Purine-Nucleoside Phosphorylase (Inosine) (EC 2.4.2.1, 2.4.2.15), encoded by 469599.3.peg.1603. Rhea 27649; KEGG R01863; MetaNetX MNXR103347.
- Guanosine + phosphate <=> Guanine + alpha-D-Ribose 1-phosphate in the cytosol. Purine-Nucleoside Phosphorylase (Guanosine) (EC 2.4.2.1, 2.4.2.15), encoded by 469599.3.peg.1603. Rhea 13236; KEGG R02147; MetaNetX MNXR103345.
- Diphosphate + Xanthosine 5-phosphate <=> 5-Phospho-alpha-D-ribose 1-diphosphate + Xanthine in the cytosol. Xanthine phosphoribosyltransferase, reversible (EC 2.4.2.22, 2.4.2.8), encoded by 469599.3.peg.1331. MetaNetX MNXR70076.

Genes: 469599.3.peg.545, 469599.3.peg.1603, 469599.3.peg.1331